One subsystem of KBase model GCF_000022525.1, a genome-scale metabolic model of Neorickettsia risticii str. Illinois: 12 reactions and 7 genes.
The model file names no subsystems; reactions are grouped by the subsystem or pathway that their identifiers have in BiGG, VMH, KEGG or MetaCyc, so a group may be only a fragment of its pathway.

reaction | equation | compartment | EC | gene rule | PMID
dimethyallyl diphosphate:NADP+ oxidoreductase | NADPH + H+ + 1-Hydroxy-2-methyl-2-butenyl 4-diphosphate => H2O + NADP + DMAPP | cytosol | 1.17.1.2 | NRI_RS01810 | -
Dimethylallyl-diphosphate:isopentenyl-diphosphate | Isopentenyldiphosphate + DMAPP => PPi + H+ + Geranyldiphosphate | cytosol | 2.5.1.1 | NRI_RS02905 | -
Geranyl-diphosphate:isopentenyl-diphosphate geranyltrans-transferase | Isopentenyldiphosphate + Geranyldiphosphate => PPi + H+ + Farnesyldiphosphate | cytosol | 2.5.1.10 | NRI_RS02905 | -
Undecaprenyl diphosphate synthase | 8 Isopentenyldiphosphate + Farnesyldiphosphate <=> 8 PPi + 8 H+ + Bactoprenyl diphosphate | cytosol | 2.5.1.31 | NRI_RS03925 | -
(2E,6E)-farnesyl-diphosphate:isopentenyl-diphosphate farnesyltranstransferase (adding 3 isopentenyl units) | 3 Isopentenyldiphosphate + Farnesyldiphosphate => 3 PPi + 3 H+ + all-trans-Hexaprenyl diphosphate | cytosol | 2.5.1.83 | - | -
1-Deoxy-D-xylulose-5-phosphate isomeroreductase | NADP + 2-C-methyl-D-erythritol4-phosphate <=> NADPH + H+ + 1-deoxy-D-xylulose5-phosphate | cytosol | 1.1.1.267 | NRI_RS01830 | -
1-hydroxy-2-methyl-2-(E)-butenyl 4-diphosphate reductase (dmpp) | NADH + H+ + 1-Hydroxy-2-methyl-2-butenyl 4-diphosphate => H2O + NAD + DMAPP | cytosol | 1.17.1.2 | NRI_RS01810 | -
isopentenyl-diphosphate:NAD+ oxidoreductase | NADH + H+ + 1-Hydroxy-2-methyl-2-butenyl 4-diphosphate => H2O + NAD + Isopentenyldiphosphate | cytosol | 1.17.1.2 | NRI_RS01810 | -
CTP: 2-C-Methyl-D-erythritol 4-phosphate cytidylyltransferase | CTP + 2-C-methyl-D-erythritol4-phosphate <=> PPi + 4--cytidine5-diphospho-2-C-methyl-D-erythritol | cytosol | 2.7.7.60 | NRI_RS00735 | -
ATP:4-(Cytidine 5'-diphospho)-2-C-methyl-D-erythritol 2-phosphotransferase | ATP + 4--cytidine5-diphospho-2-C-methyl-D-erythritol <=> ADP + H+ + 2-phospho-4--cytidine5-diphospho-2-C-methyl-D-erythritol | cytosol | 2.7.1.148 | NRI_RS03015 | -
2-Phospho-4-(cytidine 5'-diphospho)-2-C-methyl-D-erythritol CMP-lyase (cyclizing) | 2-phospho-4--cytidine5-diphospho-2-C-methyl-D-erythritol <=> CMP + 2-C-methyl-D-erythritol2-4-cyclodiphosphate | cytosol | 4.6.1.12 | NRI_RS00570 | -
isopentenyl-diphosphate:NAD(P)+ oxidoreductase | NADPH + H+ + 1-Hydroxy-2-methyl-2-butenyl 4-diphosphate => H2O + NADP + Isopentenyldiphosphate | cytosol | 1.17.1.2 | NRI_RS01810 | -

Genes: NRI_RS01810, NRI_RS01830, NRI_RS00570, NRI_RS03015, NRI_RS00735, NRI_RS02905, NRI_RS03925

Subsystem: Terpenoid backbone biosynthesis